A KEGG organism pathway
Organism: Ascochyta rabiei (Eukaryotes > Fungi > Ascomycetes > Dothideomycetes)
Derived from the reference map by orthology, which does not show that the pathway is active here.

[Reaction sequence 1]
Step 1: Acetyl-[acyl-carrier protein] + Malonyl-[acyl-carrier protein] => Acetoacetyl-[acp]. Acetyl-[acyl-carrier protein] + Malonyl-[acyl-carrier protein] <=> Acetoacetyl-[acp] + CO2 + Acyl-carrier protein (R04355, EC 2.3.1.179, 2.3.1.86). Catalysed by fatty acid synthase subunit alpha, fungi type: EKO05_0004890; 3-oxoacyl-[acyl-carrier-protein] synthase II: EKO05_0011306.
Step 2: Acetoacetyl-[acp] => (3R)-3-Hydroxybutanoyl-[acyl-carrier protein]. (3R)-3-Hydroxybutanoyl-[acyl-carrier protein] + NADP+ <=> Acetoacetyl-[acp] + NADPH + H+ (R04533, EC 1.1.1.100, 2.3.1.86). Catalysed by 3-oxoacyl-[acyl-carrier protein] reductase: EKO05_0005081, EKO05_0006932, EKO05_0007914, EKO05_0009772; fatty acid synthase subunit alpha, fungi type: EKO05_0004890.
Step 3: (3R)-3-Hydroxybutanoyl-[acyl-carrier protein] => But-2-enoyl-[acyl-carrier protein]. (3R)-3-Hydroxybutanoyl-[acyl-carrier protein] <=> But-2-enoyl-[acyl-carrier protein] + H2O (R04428, EC 2.3.1.86). Catalysed by fatty acid synthase subunit beta, fungi type: EKO05_0004891.
Step 4: But-2-enoyl-[acyl-carrier protein] => Butyryl-[acp]. Butyryl-[acp] + NADP+ <=> But-2-enoyl-[acyl-carrier protein] + NADPH + H+ (R04430, EC 2.3.1.86, 1.3.1.-). Catalysed by fatty acid synthase subunit beta, fungi type: EKO05_0004891; mitochondrial enoyl-[acyl-carrier protein] reductase / trans-2-enoyl-CoA reductase: EKO05_0004650.
Step 5: Butyryl-[acp] + Malonyl-[acyl-carrier protein] => 3-Oxohexanoyl-[acp]. Butyryl-[acp] + Malonyl-[acyl-carrier protein] <=> 3-Oxohexanoyl-[acp] + CO2 + Acyl-carrier protein (R04952, EC 2.3.1.179, 2.3.1.86). Catalysed by fatty acid synthase subunit alpha, fungi type: EKO05_0004890; 3-oxoacyl-[acyl-carrier-protein] synthase II: EKO05_0011306.
Step 6: 3-Oxohexanoyl-[acp] => (3R)-3-Hydroxyhexanoyl-[acyl-carrier protein]. (3R)-3-Hydroxyhexanoyl-[acyl-carrier protein] + NADP+ <=> 3-Oxohexanoyl-[acp] + NADPH + H+ (R04953, EC 1.1.1.100, 2.3.1.86). Catalysed by 3-oxoacyl-[acyl-carrier protein] reductase: EKO05_0005081, EKO05_0006932, EKO05_0007914, EKO05_0009772; fatty acid synthase subunit alpha, fungi type: EKO05_0004890.
Step 7: (3R)-3-Hydroxyhexanoyl-[acyl-carrier protein] => trans-Hex-2-enoyl-[acp]. (3R)-3-Hydroxyhexanoyl-[acyl-carrier protein] <=> trans-Hex-2-enoyl-[acp] + H2O (R04954, EC 2.3.1.86). Catalysed by fatty acid synthase subunit beta, fungi type: EKO05_0004891.
Step 8: trans-Hex-2-enoyl-[acp] => Hexanoyl-[acp]. Hexanoyl-[acp] + NADP+ <=> trans-Hex-2-enoyl-[acp] + NADPH + H+ (R04956, EC 2.3.1.86, 1.3.1.-). Catalysed by fatty acid synthase subunit beta, fungi type: EKO05_0004891; mitochondrial enoyl-[acyl-carrier protein] reductase / trans-2-enoyl-CoA reductase: EKO05_0004650.
Step 9: Hexanoyl-[acp] + Malonyl-[acyl-carrier protein] => 3-Oxooctanoyl-[acp]. Hexanoyl-[acp] + Malonyl-[acyl-carrier protein] <=> 3-Oxooctanoyl-[acp] + CO2 + Acyl-carrier protein (R04957, EC 2.3.1.179, 2.3.1.86). Catalysed by fatty acid synthase subunit alpha, fungi type: EKO05_0004890; 3-oxoacyl-[acyl-carrier-protein] synthase II: EKO05_0011306.
Step 10: 3-Oxooctanoyl-[acp] => (3R)-3-Hydroxyoctanoyl-[acyl-carrier protein]. (3R)-3-Hydroxyoctanoyl-[acyl-carrier protein] + NADP+ <=> 3-Oxooctanoyl-[acp] + NADPH + H+ (R04536, EC 1.1.1.100, 2.3.1.86). Catalysed by 3-oxoacyl-[acyl-carrier protein] reductase: EKO05_0005081, EKO05_0006932, EKO05_0007914, EKO05_0009772; fatty acid synthase subunit alpha, fungi type: EKO05_0004890.
Step 11: (3R)-3-Hydroxyoctanoyl-[acyl-carrier protein] => trans-Oct-2-enoyl-[acp]. (3R)-3-Hydroxyoctanoyl-[acyl-carrier protein] <=> trans-Oct-2-enoyl-[acp] + H2O (R04537, EC 2.3.1.86). Catalysed by fatty acid synthase subunit beta, fungi type: EKO05_0004891.
Step 12: trans-Oct-2-enoyl-[acp] => Octanoyl-[acp]. Octanoyl-[acp] + NADP+ <=> trans-Oct-2-enoyl-[acp] + NADPH + H+ (R04959, EC 2.3.1.86, 1.3.1.-). Catalysed by fatty acid synthase subunit beta, fungi type: EKO05_0004891; mitochondrial enoyl-[acyl-carrier protein] reductase / trans-2-enoyl-CoA reductase: EKO05_0004650.
Step 13: Octanoyl-[acp] + Malonyl-[acyl-carrier protein] => 3-Oxodecanoyl-[acp]. Octanoyl-[acp] + Malonyl-[acyl-carrier protein] <=> 3-Oxodecanoyl-[acp] + CO2 + Acyl-carrier protein (R04960, EC 2.3.1.179, 2.3.1.86). Catalysed by fatty acid synthase subunit alpha, fungi type: EKO05_0004890; 3-oxoacyl-[acyl-carrier-protein] synthase II: EKO05_0011306.
Step 14: 3-Oxodecanoyl-[acp] => (3R)-3-Hydroxydecanoyl-[acyl-carrier protein]. (3R)-3-Hydroxydecanoyl-[acyl-carrier protein] + NADP+ <=> 3-Oxodecanoyl-[acp] + NADPH (R04534, EC 1.1.1.100, 2.3.1.86). Catalysed by 3-oxoacyl-[acyl-carrier protein] reductase: EKO05_0005081, EKO05_0006932, EKO05_0007914, EKO05_0009772; fatty acid synthase subunit alpha, fungi type: EKO05_0004890.
Step 15: (3R)-3-Hydroxydecanoyl-[acyl-carrier protein] => trans-Dec-2-enoyl-[acp]. (3R)-3-Hydroxydecanoyl-[acyl-carrier protein] <=> trans-Dec-2-enoyl-[acp] + H2O (R04535, EC 2.3.1.86). Catalysed by fatty acid synthase subunit beta, fungi type: EKO05_0004891.
Step 16: trans-Dec-2-enoyl-[acp] => Decanoyl-[acp]. Decanoyl-[acp] + NADP+ <=> trans-Dec-2-enoyl-[acp] + NADPH + H+ (R04962, EC 2.3.1.86, 1.3.1.-). Catalysed by fatty acid synthase subunit beta, fungi type: EKO05_0004891; mitochondrial enoyl-[acyl-carrier protein] reductase / trans-2-enoyl-CoA reductase: EKO05_0004650.
Step 17: Decanoyl-[acp] + Malonyl-[acyl-carrier protein] => 3-Oxododecanoyl-[acp]. Decanoyl-[acp] + Malonyl-[acyl-carrier protein] <=> 3-Oxododecanoyl-[acp] + CO2 + Acyl-carrier protein (R04963, EC 2.3.1.179, 2.3.1.86). Catalysed by fatty acid synthase subunit alpha, fungi type: EKO05_0004890; 3-oxoacyl-[acyl-carrier-protein] synthase II: EKO05_0011306.
Step 18: 3-Oxododecanoyl-[acp] => (3R)-3-Hydroxydodecanoyl-[acyl-carrier protein]. (3R)-3-Hydroxydodecanoyl-[acyl-carrier protein] + NADP+ <=> 3-Oxododecanoyl-[acp] + NADPH + H+ (R04964, EC 1.1.1.100, 2.3.1.86). Catalysed by 3-oxoacyl-[acyl-carrier protein] reductase: EKO05_0005081, EKO05_0006932, EKO05_0007914, EKO05_0009772; fatty acid synthase subunit alpha, fungi type: EKO05_0004890.
Step 19: (3R)-3-Hydroxydodecanoyl-[acyl-carrier protein] => trans-Dodec-2-enoyl-[acp]. (3R)-3-Hydroxydodecanoyl-[acyl-carrier protein] <=> trans-Dodec-2-enoyl-[acp] + H2O (R04965, EC 2.3.1.86). Catalysed by fatty acid synthase subunit beta, fungi type: EKO05_0004891.
Step 20: trans-Dodec-2-enoyl-[acp] => Dodecanoyl-[acyl-carrier protein]. Dodecanoyl-[acyl-carrier protein] + NADP+ <=> trans-Dodec-2-enoyl-[acp] + NADPH + H+ (R04725, EC 2.3.1.86, 1.3.1.-). Catalysed by fatty acid synthase subunit beta, fungi type: EKO05_0004891; mitochondrial enoyl-[acyl-carrier protein] reductase / trans-2-enoyl-CoA reductase: EKO05_0004650.
Step 21: Dodecanoyl-[acyl-carrier protein] + Malonyl-[acyl-carrier protein] => 3-Oxotetradecanoyl-[acp]. Dodecanoyl-[acyl-carrier protein] + Malonyl-[acyl-carrier protein] <=> 3-Oxotetradecanoyl-[acp] + CO2 + Acyl-carrier protein (R04726, EC 2.3.1.179, 2.3.1.86). Catalysed by fatty acid synthase subunit alpha, fungi type: EKO05_0004890; 3-oxoacyl-[acyl-carrier-protein] synthase II: EKO05_0011306.
Step 22: 3-Oxotetradecanoyl-[acp] => (3R)-3-Hydroxytetradecanoyl-[acyl-carrier protein]. (3R)-3-Hydroxytetradecanoyl-[acyl-carrier protein] + NADP+ <=> 3-Oxotetradecanoyl-[acp] + NADPH + H+ (R04566, EC 1.1.1.100, 2.3.1.86). Catalysed by 3-oxoacyl-[acyl-carrier protein] reductase: EKO05_0005081, EKO05_0006932, EKO05_0007914, EKO05_0009772; fatty acid synthase subunit alpha, fungi type: EKO05_0004890.
Step 23: (3R)-3-Hydroxytetradecanoyl-[acyl-carrier protein] => trans-Tetradec-2-enoyl-[acp]. (3R)-3-Hydroxytetradecanoyl-[acyl-carrier protein] <=> trans-Tetradec-2-enoyl-[acp] + H2O (R04568, EC 2.3.1.86). Catalysed by fatty acid synthase subunit beta, fungi type: EKO05_0004891.
Step 24: trans-Tetradec-2-enoyl-[acp] => Tetradecanoyl-[acp]. Tetradecanoyl-[acp] + NADP+ <=> trans-Tetradec-2-enoyl-[acp] + NADPH + H+ (R04967, EC 2.3.1.86, 1.3.1.-). Catalysed by fatty acid synthase subunit beta, fungi type: EKO05_0004891; mitochondrial enoyl-[acyl-carrier protein] reductase / trans-2-enoyl-CoA reductase: EKO05_0004650.
Step 25: Tetradecanoyl-[acp] + Malonyl-[acyl-carrier protein] => 3-Oxohexadecanoyl-[acp]. Tetradecanoyl-[acp] + Malonyl-[acyl-carrier protein] <=> 3-Oxohexadecanoyl-[acp] + CO2 + Acyl-carrier protein (R04968, EC 2.3.1.179, 2.3.1.86). Catalysed by fatty acid synthase subunit alpha, fungi type: EKO05_0004890; 3-oxoacyl-[acyl-carrier-protein] synthase II: EKO05_0011306.
Step 26: 3-Oxohexadecanoyl-[acp] => (3R)-3-Hydroxypalmitoyl-[acyl-carrier protein]. (3R)-3-Hydroxypalmitoyl-[acyl-carrier protein] + NADP+ <=> 3-Oxohexadecanoyl-[acp] + NADPH + H+ (R04543, EC 1.1.1.100, 2.3.1.86). Catalysed by 3-oxoacyl-[acyl-carrier protein] reductase: EKO05_0005081, EKO05_0006932, EKO05_0007914, EKO05_0009772; fatty acid synthase subunit alpha, fungi type: EKO05_0004890.
Step 27: (3R)-3-Hydroxypalmitoyl-[acyl-carrier protein] => trans-Hexadec-2-enoyl-[acp]. (3R)-3-Hydroxypalmitoyl-[acyl-carrier protein] <=> trans-Hexadec-2-enoyl-[acp] + H2O (R04544, EC 2.3.1.86). Catalysed by fatty acid synthase subunit beta, fungi type: EKO05_0004891.
Step 28: trans-Hexadec-2-enoyl-[acp] => Hexadecanoyl-[acp]. Hexadecanoyl-[acp] + NADP+ <=> trans-Hexadec-2-enoyl-[acp] + NADPH + H+ (R04970, EC 2.3.1.86, 1.3.1.-). Catalysed by fatty acid synthase subunit beta, fungi type: EKO05_0004891; mitochondrial enoyl-[acyl-carrier protein] reductase / trans-2-enoyl-CoA reductase: EKO05_0004650.

[Reaction sequence 2]
Step 1: Acetyl-CoA => Malonyl-CoA. ATP + Acetyl-CoA + HCO3- <=> ADP + Orthophosphate + Malonyl-CoA (R00742, EC 6.4.1.2). Catalysed by acetyl-CoA carboxylase / biotin carboxylase 1: EKO05_0001148.
Step 2: Malonyl-CoA => Malonyl-[acyl-carrier protein]. Malonyl-CoA + Acyl-carrier protein <=> CoA + Malonyl-[acyl-carrier protein] (R01626, EC 2.3.1.39, 2.3.1.86). Catalysed by [acyl-carrier-protein] S-malonyltransferase: EKO05_0007231; fatty acid synthase subunit beta, fungi type: EKO05_0004891.
Step 3: From the substrate of step 1: Acetyl-CoA => Acetyl-[acyl-carrier protein]. Acetyl-CoA + Acyl-carrier protein <=> CoA + Acetyl-[acyl-carrier protein] (R01624, EC 2.3.1.86). Catalysed by fatty acid synthase subunit beta, fungi type: EKO05_0004891.
Step 4: Acetyl-[acyl-carrier protein] + Malonyl-[acyl-carrier protein] => Acetoacetyl-[acp]. Reaction R04355 (EKO05_0004890, EKO05_0011306), as in step 1 of reaction sequence 1.

[Reaction sequence 3 (genes listed for only part of it)]
Step 1: Palmitoyl-CoA => trans-Hexadec-2-enoyl-CoA. Palmitoyl-CoA + FAD <=> trans-Hexadec-2-enoyl-CoA + FADH2 (R01279, EC 1.3.3.6, 1.3.8.7). Catalysed by acyl-CoA oxidase: EKO05_0007160; acyl-CoA dehydrogenase: EKO05_0000452, EKO05_0002964.
Step 2: trans-Hexadec-2-enoyl-CoA <=> (S)-3-Hydroxyhexadecanoyl-CoA. (S)-3-Hydroxyhexadecanoyl-CoA <=> trans-Hexadec-2-enoyl-CoA + H2O (R04738, EC 4.2.1.17). Catalysed by enoyl-CoA hydratase: EKO05_0004800, EKO05_0008163.
Step 3: (S)-3-Hydroxyhexadecanoyl-CoA <=> 3-Oxopalmitoyl-CoA. Reaction R04737. No gene is listed for this step.
Step 4: 3-Oxopalmitoyl-CoA <=> Tetradecanoyl-CoA + Acetyl-CoA. Tetradecanoyl-CoA + Acetyl-CoA <=> CoA + 3-Oxopalmitoyl-CoA (R03991, EC 2.3.1.16). Catalysed by acetyl-CoA acyltransferase 1: EKO05_0000684, EKO05_0005022, EKO05_0005721, EKO05_0006631.
Step 5: Tetradecanoyl-CoA => trans-Tetradec-2-enoyl-CoA. Tetradecanoyl-CoA + FAD <=> trans-Tetradec-2-enoyl-CoA + FADH2 (R03990, EC 1.3.3.6, 1.3.8.7). Catalysed by acyl-CoA oxidase: EKO05_0007160; acyl-CoA dehydrogenase: EKO05_0000452, EKO05_0002964.
Step 6: trans-Tetradec-2-enoyl-CoA <=> (S)-3-Hydroxytetradecanoyl-CoA. (S)-3-Hydroxytetradecanoyl-CoA <=> trans-Tetradec-2-enoyl-CoA + H2O (R04740, EC 4.2.1.17). Catalysed by enoyl-CoA hydratase: EKO05_0004800, EKO05_0008163.
Step 7: (S)-3-Hydroxytetradecanoyl-CoA <=> 3-Oxotetradecanoyl-CoA. Reaction R04739. No gene is listed for this step.
Step 8: 3-Oxotetradecanoyl-CoA <=> Lauroyl-CoA + Acetyl-CoA. Lauroyl-CoA + Acetyl-CoA <=> CoA + 3-Oxotetradecanoyl-CoA (R03858, EC 2.3.1.16). Catalysed by acetyl-CoA acyltransferase 1: EKO05_0000684, EKO05_0005022, EKO05_0005721, EKO05_0006631.
Step 9: Lauroyl-CoA => 2-trans-Dodecenoyl-CoA. Lauroyl-CoA + FAD <=> 2-trans-Dodecenoyl-CoA + FADH2 (R03857, EC 1.3.3.6, 1.3.8.7). Catalysed by acyl-CoA oxidase: EKO05_0007160; acyl-CoA dehydrogenase: EKO05_0000452, EKO05_0002964.
Step 10: 2-trans-Dodecenoyl-CoA <=> (S)-3-Hydroxydodecanoyl-CoA. (S)-3-Hydroxydodecanoyl-CoA <=> 2-trans-Dodecenoyl-CoA + H2O (R04170, EC 4.2.1.17). Catalysed by enoyl-CoA hydratase: EKO05_0004800, EKO05_0008163.
Step 11: (S)-3-Hydroxydodecanoyl-CoA <=> 3-Oxododecanoyl-CoA. Reaction R04741. No gene is listed for this step.
Step 12: 3-Oxododecanoyl-CoA <=> Decanoyl-CoA + Acetyl-CoA. Decanoyl-CoA + Acetyl-CoA <=> CoA + 3-Oxododecanoyl-CoA (R04742, EC 2.3.1.16). Catalysed by acetyl-CoA acyltransferase 1: EKO05_0000684, EKO05_0005022, EKO05_0005721, EKO05_0006631.
Step 13: Decanoyl-CoA => trans-Dec-2-enoyl-CoA. Decanoyl-CoA + FAD <=> trans-Dec-2-enoyl-CoA + FADH2 (R04754, EC 1.3.3.6, 1.3.8.7). Catalysed by acyl-CoA oxidase: EKO05_0007160; acyl-CoA dehydrogenase: EKO05_0000452, EKO05_0002964.
Step 14: trans-Dec-2-enoyl-CoA <=> (S)-Hydroxydecanoyl-CoA. (S)-Hydroxydecanoyl-CoA <=> trans-Dec-2-enoyl-CoA + H2O (R04744, EC 4.2.1.17). Catalysed by enoyl-CoA hydratase: EKO05_0004800, EKO05_0008163.
Step 15: (S)-Hydroxydecanoyl-CoA <=> 3-Oxodecanoyl-CoA. Reaction R04743. No gene is listed for this step.
Step 16: 3-Oxodecanoyl-CoA <=> Octanoyl-CoA + Acetyl-CoA. Octanoyl-CoA + Acetyl-CoA <=> CoA + 3-Oxodecanoyl-CoA (R03778, EC 2.3.1.16). Catalysed by acetyl-CoA acyltransferase 1: EKO05_0000684, EKO05_0005022, EKO05_0005721, EKO05_0006631.
Step 17: Octanoyl-CoA => trans-Oct-2-enoyl-CoA. Octanoyl-CoA + FAD <=> trans-Oct-2-enoyl-CoA + FADH2 (R03777, EC 1.3.3.6, 1.3.8.7). Catalysed by acyl-CoA oxidase: EKO05_0007160; acyl-CoA dehydrogenase: EKO05_0000452, EKO05_0002964.
Step 18: trans-Oct-2-enoyl-CoA <=> (S)-3-Hydroxyoctanoyl-CoA. (S)-3-Hydroxyoctanoyl-CoA <=> trans-Oct-2-enoyl-CoA + H2O (R04746, EC 4.2.1.17). Catalysed by enoyl-CoA hydratase: EKO05_0004800, EKO05_0008163.
Step 19: (S)-3-Hydroxyoctanoyl-CoA <=> 3-Oxooctanoyl-CoA. Reaction R04745. No gene is listed for this step.
Step 20: 3-Oxooctanoyl-CoA <=> Hexanoyl-CoA + Acetyl-CoA. Hexanoyl-CoA + Acetyl-CoA <=> CoA + 3-Oxooctanoyl-CoA (R04747, EC 2.3.1.16). Catalysed by acetyl-CoA acyltransferase 1: EKO05_0000684, EKO05_0005022, EKO05_0005721, EKO05_0006631.
Step 21: Hexanoyl-CoA => trans-Hex-2-enoyl-CoA. Hexanoyl-CoA + FAD <=> trans-Hex-2-enoyl-CoA + FADH2 (R04751, EC 1.3.3.6, 1.3.8.5, 1.3.8.7). Catalysed by acyl-CoA oxidase: EKO05_0007160; acyl-CoA dehydrogenase: EKO05_0000452, EKO05_0002964; short-chain 2-methylacyl-CoA dehydrogenase: EKO05_0003616.
Step 22: trans-Hex-2-enoyl-CoA <=> (S)-Hydroxyhexanoyl-CoA. (S)-Hydroxyhexanoyl-CoA <=> trans-Hex-2-enoyl-CoA + H2O (R04749, EC 4.2.1.17). Catalysed by enoyl-CoA hydratase: EKO05_0004800, EKO05_0008163.
Step 23: (S)-Hydroxyhexanoyl-CoA <=> 3-Oxohexanoyl-CoA. Reaction R04748. No gene is listed for this step.
Step 24: 3-Oxohexanoyl-CoA <=> Butanoyl-CoA + Acetyl-CoA. Acetyl-CoA + Butanoyl-CoA <=> CoA + 3-Oxohexanoyl-CoA (R01177, EC 2.3.1.16, 2.3.1.9). Catalysed by acetyl-CoA C-acetyltransferase: EKO05_0002373, EKO05_0005658; acetyl-CoA acyltransferase 1: EKO05_0000684, EKO05_0005022, EKO05_0005721, EKO05_0006631.
Step 25: Butanoyl-CoA <=> Crotonoyl-CoA. Butanoyl-CoA + FAD <=> FADH2 + Crotonoyl-CoA (R01175, EC 1.3.3.6, 1.3.8.7). Catalysed by acyl-CoA oxidase: EKO05_0007160; acyl-CoA dehydrogenase: EKO05_0000452, EKO05_0002964; short-chain 2-methylacyl-CoA dehydrogenase: EKO05_0003616.
Step 26: Crotonoyl-CoA <=> (S)-3-Hydroxybutanoyl-CoA. (S)-3-Hydroxybutanoyl-CoA <=> Crotonoyl-CoA + H2O (R03026, EC 4.2.1.17). Catalysed by enoyl-CoA hydratase: EKO05_0004800, EKO05_0008163.
Step 27: (S)-3-Hydroxybutanoyl-CoA <=> Acetoacetyl-CoA. Reaction R01975. No gene is listed for this step.
Step 28: Acetoacetyl-CoA <=> Acetyl-CoA. 2 Acetyl-CoA <=> CoA + Acetoacetyl-CoA (R00238, EC 2.3.1.16, 2.3.1.9). Catalysed by acetyl-CoA C-acetyltransferase: EKO05_0002373, EKO05_0005658; acetyl-CoA acyltransferase 1: EKO05_0000684, EKO05_0005022, EKO05_0005721, EKO05_0006631.

[Reaction sequence 4 (genes listed for only part of it)]
Step 1: (6Z,9Z,12Z,15Z,18Z,21Z)-Tetracosahexaenoyl-CoA => (2E,6Z,9Z,12Z,15Z,18Z,21Z)-Tetracosaheptaenoyl-CoA. (6Z,9Z,12Z,15Z,18Z,21Z)-Tetracosahexaenoyl-CoA + Oxygen <=> (2E,6Z,9Z,12Z,15Z,18Z,21Z)-Tetracosaheptaenoyl-CoA + Hydrogen peroxide (R07934, EC 1.3.3.6). Catalysed by acyl-CoA oxidase: EKO05_0007160.
Step 2: (2E,6Z,9Z,12Z,15Z,18Z,21Z)-Tetracosaheptaenoyl-CoA => (3R,6Z,9Z,12Z,15Z,18Z,21Z)-3-Hydroxytetracosahexaenoyl-CoA. Reaction R07935. No gene is listed for this step.
Step 3: (3R,6Z,9Z,12Z,15Z,18Z,21Z)-3-Hydroxytetracosahexaenoyl-CoA => (6Z,9Z,12Z,15Z,18Z,21Z)-3-Oxotetracosahexaenoyl-CoA. Reaction R07936. No gene is listed for this step.
Step 4: (6Z,9Z,12Z,15Z,18Z,21Z)-3-Oxotetracosahexaenoyl-CoA => (4Z,7Z,10Z,13Z,16Z,19Z)-Docosahexaenoyl-CoA. (4Z,7Z,10Z,13Z,16Z,19Z)-Docosahexaenoyl-CoA + Acetyl-CoA <=> CoA + (6Z,9Z,12Z,15Z,18Z,21Z)-3-Oxotetracosahexaenoyl-CoA (R07937, EC 2.3.1.16, 2.3.1.176). Catalysed by acetyl-CoA acyltransferase 1: EKO05_0000684, EKO05_0005022, EKO05_0005721, EKO05_0006631; sterol carrier protein 2: EKO05_0007578, EKO05_0010783.
Step 5: New starting compound: (6Z,9Z,12Z,15Z,18Z)-Tetracosapentaenoyl-CoA => (2E,6Z,9Z,12Z,15Z,18Z)-Tetracosahexaenoyl-CoA. (6Z,9Z,12Z,15Z,18Z)-Tetracosapentaenoyl-CoA + Oxygen <=> (2E,6Z,9Z,12Z,15Z,18Z)-Tetracosahexaenoyl-CoA + Hydrogen peroxide (R07950, EC 1.3.3.6). Catalysed by acyl-CoA oxidase: EKO05_0007160.
Step 6: (2E,6Z,9Z,12Z,15Z,18Z)-Tetracosahexaenoyl-CoA => (3R,6Z,9Z,12Z,15Z,18Z)-3-Hydroxytetracosapentaenoyl-CoA. Reaction R07951. No gene is listed for this step.
Step 7: (3R,6Z,9Z,12Z,15Z,18Z)-3-Hydroxytetracosapentaenoyl-CoA => (6Z,9Z,12Z,15Z,18Z)-3-Oxotetracosapentaenoyl-CoA. Reaction R07952. No gene is listed for this step.
Step 8: (6Z,9Z,12Z,15Z,18Z)-3-Oxotetracosapentaenoyl-CoA => (4Z,7Z,10Z,13Z,16Z)-Docosapentaenoyl-CoA. (4Z,7Z,10Z,13Z,16Z)-Docosapentaenoyl-CoA + Acetyl-CoA <=> CoA + (6Z,9Z,12Z,15Z,18Z)-3-Oxotetracosapentaenoyl-CoA (R07953, EC 2.3.1.16, 2.3.1.176). Catalysed by acetyl-CoA acyltransferase 1: EKO05_0000684, EKO05_0005022, EKO05_0005721, EKO05_0006631; sterol carrier protein 2: EKO05_0007578, EKO05_0010783.

[Further reactions]
trans-Hex-2-enoyl-CoA => Hexanoyl-CoA. trans-Hex-2-enoyl-CoA + NADPH + H+ <=> Hexanoyl-CoA + NADP+ (R06985, EC 1.3.1.38). Catalysed by mitochondrial enoyl-[acyl-carrier protein] reductase / trans-2-enoyl-CoA reductase: EKO05_0004650.
trans-Oct-2-enoyl-CoA => Octanoyl-CoA. Octanoyl-CoA + NADP+ <=> trans-Oct-2-enoyl-CoA + NADPH + H+ (R03776, EC 1.3.1.38). Catalysed by mitochondrial enoyl-[acyl-carrier protein] reductase / trans-2-enoyl-CoA reductase: EKO05_0004650.
trans-Dec-2-enoyl-CoA => Decanoyl-CoA. Decanoyl-CoA + NADP+ <=> trans-Dec-2-enoyl-CoA + NADPH + H+ (R04753, EC 1.3.1.38). Catalysed by mitochondrial enoyl-[acyl-carrier protein] reductase / trans-2-enoyl-CoA reductase: EKO05_0004650.
2-trans-Dodecenoyl-CoA => Lauroyl-CoA. Lauroyl-CoA + NADP+ <=> 2-trans-Dodecenoyl-CoA + NADPH + H+ (R03856, EC 1.3.1.38). Catalysed by mitochondrial enoyl-[acyl-carrier protein] reductase / trans-2-enoyl-CoA reductase: EKO05_0004650.
trans-Tetradec-2-enoyl-CoA => Tetradecanoyl-CoA. Tetradecanoyl-CoA + NADP+ <=> trans-Tetradec-2-enoyl-CoA + NADPH + H+ (R03989, EC 1.3.1.38). Catalysed by mitochondrial enoyl-[acyl-carrier protein] reductase / trans-2-enoyl-CoA reductase: EKO05_0004650.
trans-Hexadec-2-enoyl-CoA => Palmitoyl-CoA. Palmitoyl-CoA + NADP+ <=> trans-Hexadec-2-enoyl-CoA + NADPH + H+ (R01278, EC 1.3.1.38). Catalysed by mitochondrial enoyl-[acyl-carrier protein] reductase / trans-2-enoyl-CoA reductase: EKO05_0004650.
Hexadecanoic acid => Palmitoyl-CoA. ATP + Hexadecanoic acid + CoA <=> AMP + Palmitoyl-CoA + Diphosphate (R01280, EC 6.2.1.3). Catalysed by long-chain-fatty-acid---CoA ligase: EKO05_0008607, EKO05_0011123.
Hexadecanoyl-[acp] => 3-Oxostearoyl-[acp]. Hexadecanoyl-[acp] + Malonyl-[acyl-carrier protein] <=> 3-Oxostearoyl-[acp] + Acyl-carrier protein + CO2 (R07762, EC 2.3.1.179, 2.3.1.199). Catalysed by 3-oxoacyl-[acyl-carrier-protein] synthase II: EKO05_0011306; fatty acid elongase 3: EKO05_0010072.
3-Oxostearoyl-[acp] => (3R)-3-Hydroxyoctadecanoyl-[acyl-carrier protein]. 3-Oxostearoyl-[acp] + NADPH + H+ <=> (3R)-3-Hydroxyoctadecanoyl-[acyl-carrier protein] + NADP+ (R07763, EC 1.1.1.100). Catalysed by 3-oxoacyl-[acyl-carrier protein] reductase: EKO05_0005081, EKO05_0006932, EKO05_0007914, EKO05_0009772.
Hexadecanoyl-[acp] => Palmitoyl-CoA. Hexadecanoyl-[acp] + CoA <=> Palmitoyl-CoA + Acyl-carrier protein (R10700, EC 2.3.1.86). Catalysed by fatty acid synthase subunit beta, fungi type: EKO05_0004891.
Palmitoyl-CoA => Hexadecanoic acid. Palmitoyl-CoA + H2O <=> CoA + Hexadecanoic acid (R01274, EC 3.1.2.22). Catalysed by palmitoyl-protein thioesterase: EKO05_0000809.
Palmitoyl-CoA => 3-Oxostearoyl-CoA. Malonyl-CoA + Palmitoyl-CoA <=> 3-Oxostearoyl-CoA + CoA + CO2 (R07758, EC 2.3.1.199). Catalysed by fatty acid elongase 3: EKO05_0010072.
3-Oxostearoyl-CoA => 3-Hydroxyoctadecanoyl-CoA. 3-Oxostearoyl-CoA + NADPH + H+ <=> 3-Hydroxyoctadecanoyl-CoA + NADP+ (R07759, EC 1.1.1.330). Catalysed by 17beta-estradiol 17-dehydrogenase / very-long-chain 3-oxoacyl-CoA reductase: EKO05_0011148.
3-Hydroxyoctadecanoyl-CoA => (2E)-Octadecenoyl-CoA. 3-Hydroxyoctadecanoyl-CoA <=> (2E)-Octadecenoyl-CoA + H2O (R07760, EC 4.2.1.134). Catalysed by very-long-chain (3R)-3-hydroxyacyl-CoA dehydratase: EKO05_0005536, EKO05_0011539.
(2E)-Octadecenoyl-CoA => Stearoyl-CoA. (2E)-Octadecenoyl-CoA + NADPH + H+ <=> Stearoyl-CoA + NADP+ (R07761, EC 1.3.1.93). Catalysed by very-long-chain enoyl-CoA reductase: EKO05_0006507.
Links Stearoyl-CoA and Oleoyl-CoA. Stearoyl-CoA + 2 Ferrocytochrome b5 + Oxygen + 2 H+ <=> Oleoyl-CoA + 2 Ferricytochrome b5 + 2 H2O (R02222, EC 1.14.19.1). Catalysed by stearoyl-CoA desaturase (Delta-9 desaturase): EKO05_0009836, EKO05_0011125.
Links Oleoyl-CoA and Linoleoyl-CoA. Oleoyl-CoA + 2 Ferrocytochrome b5 + Oxygen + 2 H+ <=> Linoleoyl-CoA + 2 Ferricytochrome b5 + 2 H2O (R11043, EC 1.14.19.6). Catalysed by omega-6 fatty acid desaturase / acyl-lipid omega-6 desaturase (Delta-12 desaturase): EKO05_0008621.
Linoleoyl-CoA => (9Z,12Z,15Z)-Octadecatrienoyl-CoA. Linoleoyl-CoA + 2 Ferrocytochrome b5 + Oxygen + 2 H+ <=> (9Z,12Z,15Z)-Octadecatrienoyl-CoA + 2 Ferricytochrome b5 + 2 H2O (R12205, EC 1.14.19.-). Catalysed by bifunctional Delta-12/omega-3 fatty acid desaturase: EKO05_0004585.
Malonate => Malonyl-CoA. ATP + Malonate + CoA <=> AMP + Diphosphate + Malonyl-CoA (R12300, EC 6.2.1.76, 6.2.1.-). Catalysed by malonyl-CoA/methylmalonyl-CoA synthetase: EKO05_0004052.

The pathway described above: Fatty acid metabolism - Ascochyta rabiei
KEGG pathway arab01212
Class: Pathway map

[Modules complete in this genome]
beta-Oxidation, acyl-CoA synthesis (M00086)
Fatty acid elongation in endoplasmic reticulum (M00415)
Fatty acid biosynthesis, initiation (M00082)
Fatty acid biosynthesis, elongation (M00083)
